A KEGG organism pathway
Organism: Acidithiobacillus thiooxidans (Prokaryotes > Bacteria > other Pseudomonadota > Acidithiobacillus) (part 2 of 2)
The steps and any description are KEGG's general ones. This genome's genes are matched to them by orthology.

Further reactions:
* Phenylpyruvate <=> L-Phenylalanine. L-Phenylalanine + 2-Oxoglutarate <=> Phenylpyruvate + L-Glutamate (R00694, EC 2.6.1.1, 2.6.1.9). Catalysed by aspartate aminotransferase: aspC (GCD22_02632); histidinol-phosphate aminotransferase: hisC1, hisC2.
* L-Arogenate <=> L-Phenylalanine. L-Arogenate <=> L-Phenylalanine + H2O + CO2 (R00691, EC 4.2.1.51). Catalysed by chorismate mutase / prephenate dehydratase: pheA.
* Presqualene diphosphate <=> 4,4'-Diapophytoene. Presqualene diphosphate <=> 4,4'-Diapophytoene + Diphosphate (R09793, EC 2.5.1.96). Catalysed by 4,4'-diapophytoene synthase: erg9.
* L-Glutamate + L-Cysteine => gamma-L-Glutamyl-L-cysteine. ATP + L-Glutamate + L-Cysteine <=> ADP + Orthophosphate + gamma-L-Glutamyl-L-cysteine (R00894, EC 6.3.2.2). Catalysed by glutamate---cysteine ligase: GCD22_00170.
* trans,trans-Farnesyl diphosphate <=> di-trans,poly-cis-Undecaprenyl diphosphate. trans,trans-Farnesyl diphosphate + 8 Isopentenyl diphosphate <=> di-trans,poly-cis-Undecaprenyl diphosphate + 8 Diphosphate (R06447, EC 2.5.1.31). Catalysed by undecaprenyl diphosphate synthase: uppS (GCD22_02132).
* trans,trans-Farnesyl diphosphate <=> all-trans-Octaprenyl diphosphate. trans,trans-Farnesyl diphosphate + 5 Isopentenyl diphosphate <=> all-trans-Octaprenyl diphosphate + 5 Diphosphate (R09248, EC 2.5.1.90). Catalysed by octaprenyl-diphosphate synthase: ispB (GCD22_03475).
* Acyl-carrier protein + Malonyl-CoA <=> Malonyl-[acyl-carrier protein]. Malonyl-CoA + Acyl-carrier protein <=> CoA + Malonyl-[acyl-carrier protein] (R01626, EC 2.3.1.39). Catalysed by [acyl-carrier-protein] S-malonyltransferase: fabD (GCD22_01061).
* Acetyl-CoA <=> Malonyl-CoA. ATP + Acetyl-CoA + HCO3- <=> ADP + Orthophosphate + Malonyl-CoA (R00742, EC 6.4.1.2). Catalysed by acetyl-CoA carboxylase, biotin carboxylase subunit: accC (GCD22_00287); acetyl-CoA carboxylase carboxyl transferase subunit alpha: accA (GCD22_02118); acetyl-CoA carboxylase carboxyl transferase subunit beta: accD (GCD22_02875); acetyl-CoA carboxylase biotin carboxyl carrier protein: accB (GCD22_00288).
* Acetate <=> Acetyl-CoA. ATP + Acetate + CoA <=> AMP + Diphosphate + Acetyl-CoA (R00235, EC 6.2.1.1). Catalysed by acetyl-CoA synthetase: acsA (GCD22_01400).
* Malonyl-CoA <=> Dodecanoyl-[acyl-carrier protein]. Malonyl-CoA + Acetyl-CoA <=> Dodecanoyl-[acyl-carrier protein] (R11671). Catalysed by 3-oxoacyl-[acyl-carrier protein] reductase: fabG (GCD22_00268), fabG (GCD22_01062); enoyl-[acyl-carrier protein] reductase I: fabI (GCD22_00495); [acyl-carrier-protein] S-malonyltransferase: fabD.
* L-Aspartate <=> Oxaloacetate. L-Aspartate + 2-Oxoglutarate <=> Oxaloacetate + L-Glutamate (R00355, EC 2.6.1.1). Catalysed by aspartate aminotransferase: aspC.
* Phosphoenolpyruvate + Glycerone <=> Pyruvate + Glycerone phosphate (R01012, EC 2.7.1.121). Catalysed by phosphoenolpyruvate---glycerone phosphotransferase subunit DhaK: dhaK (GCD22_03777).
* Pyruvate <=> Phosphoenolpyruvate. ATP + Pyruvate + H2O <=> AMP + Phosphoenolpyruvate + Orthophosphate (R00199, EC 2.7.9.2). Catalysed by pyruvate, water dikinase: ppsA (GCD22_01311), ppsA (GCD22_02019).
* Pyruvate <=> Phosphoenolpyruvate. ATP + Pyruvate <=> ADP + Phosphoenolpyruvate (R00200, EC 2.7.1.40). Catalysed by pyruvate kinase: pki (GCD22_02081), pykA (GCD22_03673).
* Pyruvate <=> Acetyl-CoA. Pyruvate + CoA + NAD+ <=> Acetyl-CoA + CO2 + NADH + H+ (R00209, EC 1.2.1.104). Catalysed by pyruvate dehydrogenase E1 component subunit alpha: pdhA (GCD22_00164), pdhA (GCD22_02074); pyruvate dehydrogenase E1 component subunit beta: pdhB (GCD22_00165), pdhB (GCD22_02075); dihydrolipoyl dehydrogenase: pdhD, gor, acoL; pyruvate dehydrogenase E2 component (dihydrolipoyllysine-residue acetyltransferase): lta2 (GCD22_02076).
* L-Tyrosine <=> 3-(4-Hydroxyphenyl)pyruvate. L-Tyrosine + 2-Oxoglutarate <=> 3-(4-Hydroxyphenyl)pyruvate + L-Glutamate (R00734, EC 2.6.1.1, 2.6.1.9). Catalysed by aspartate aminotransferase: aspC; histidinol-phosphate aminotransferase: hisC1, hisC2.
* Dimethylallyl diphosphate <=> tRNA containing 6-isopentenyladenosine. Dimethylallyl diphosphate + tRNA adenine <=> Diphosphate + tRNA containing 6-isopentenyladenosine (R01122, EC 2.5.1.75). Catalysed by tRNA dimethylallyltransferase: miaA (GCD22_01121).
* Dimethylallyl diphosphate <=> 1-Hydroxy-2-methyl-2-butenyl 4-diphosphate. Dimethylallyl diphosphate + 2 Oxidized ferredoxin + H2O <=> 1-Hydroxy-2-methyl-2-butenyl 4-diphosphate + 2 Reduced ferredoxin + 2 H+ (R08210, EC 1.17.7.4). Catalysed by 4-hydroxy-3-methylbut-2-en-1-yl diphosphate reductase: ispH.
* 2-Oxoglutarate <=> Succinyl-CoA. 2-Oxoglutarate + CoA + NAD+ <=> Succinyl-CoA + CO2 + NADH + H+ (R08549, EC 1.2.1.105). Catalysed by dihydrolipoyl dehydrogenase: pdhD, gor, acoL.
* L-Glutamate <=> 2-Oxoglutarate. 2 L-Glutamate + NADP+ <=> L-Glutamine + 2-Oxoglutarate + NADPH + H+ (R00114, EC 1.4.1.13). Catalysed by glutamate synthase (NADPH) large chain: gltB (GCD22_02974); glutamate synthase (NADPH) small chain: gltD (GCD22_02975).
* L-Glutamate <=> L-Glutamyl 5-phosphate. ATP + L-Glutamate <=> ADP + L-Glutamyl 5-phosphate (R00239, EC 2.7.2.11). Catalysed by glutamate 5-kinase: proB (GCD22_00369), proB (GCD22_01170).
* L-Glutamate <=> N-Acetyl-L-glutamate. Acetyl-CoA + L-Glutamate <=> CoA + N-Acetyl-L-glutamate (R00259, EC 2.3.1.1). Catalysed by glutamate N-acetyltransferase / amino-acid N-acetyltransferase: argJ (GCD22_00314); amino-acid N-acetyltransferase: argA (GCD22_02161).
* N-Acetyl-L-glutamate <=> N-Acetyl-L-glutamate 5-phosphate. ATP + N-Acetyl-L-glutamate <=> ADP + N-Acetyl-L-glutamate 5-phosphate (R02649, EC 2.7.2.8). Catalysed by acetylglutamate kinase: argB (GCD22_00345).
* Uroporphyrinogen I <=> Coproporphyrinogen I. Uroporphyrinogen I <=> Coproporphyrinogen I + 4 CO2 (R04972, EC 4.1.1.37). Catalysed by uroporphyrinogen decarboxylase: hemE.
* Coproporphyrinogen III <=> Coproporphyrin III. Coproporphyrinogen III + 3 Oxygen <=> Coproporphyrin III + 3 Hydrogen peroxide (R04178, EC 1.3.3.15). Catalysed by protoporphyrinogen/coproporphyrinogen III oxidase: hemY.
* Heme <=> Heme O. Heme + H2O + trans,trans-Farnesyl diphosphate <=> Heme O + Diphosphate (R07411, EC 2.5.1.141). Catalysed by heme o synthase: cyoE (GCD22_00804), cyoE (GCD22_00892).
* Heme <=> Biliverdin-IX-delta. Heme + 3 Reduced acceptor + 3 Oxygen <=> Biliverdin-IX-delta + CO + Fe2+ + 3 Acceptor + 3 H2O (R11816, EC 1.14.99.58). Catalysed by heme oxygenase (biliverdin-IX-beta and delta-forming): GCD22_02888.
* 3-Phospho-D-glycerate <=> 3-Phospho-D-glyceroyl phosphate. ATP + 3-Phospho-D-glycerate <=> ADP + 3-Phospho-D-glyceroyl phosphate (R01512, EC 2.7.2.3). Catalysed by phosphoglycerate kinase: pgk (GCD22_03672).
* L-Serine <=> Pyruvate. L-Serine <=> Pyruvate + Ammonia (R00220, EC 4.3.1.19). Catalysed by threonine dehydratase: ilvA (GCD22_02982).
* O-Phospho-L-serine <=> 3-Phosphonooxypyruvate. O-Phospho-L-serine + 2-Oxoglutarate <=> 3-Phosphonooxypyruvate + L-Glutamate (R04173, EC 2.6.1.52). Catalysed by phosphoserine aminotransferase: serC (GCD22_02435).
* L-Cystathionine <=> L-Homocysteine. L-Cystathionine + H2O <=> L-Homocysteine + Ammonia + Pyruvate (R01286, EC 4.4.1.13). Catalysed by cysteine-S-conjugate beta-lyase: patB (GCD22_00326).
* 2-(2'-Methylthio)ethylmalic acid <=> 3-(2'-Methylthio)ethylmalic acid (R08620, EC 4.2.1.170). Catalysed by 3-isopropylmalate/(R)-2-methylmalate dehydratase large subunit: leuC.
* 2-Oxo-5-methylthiopentanoic acid <=> Homomethionine. 2-Oxo-5-methylthiopentanoic acid + L-Amino acid <=> Homomethionine + 2-Oxo acid (R08622, EC 2.6.1.-). Catalysed by branched-chain amino acid aminotransferase: ilvE.
* L-Homocysteine <=> L-Methionine. 5-Methyltetrahydropteroyltri-L-glutamate + L-Homocysteine <=> Tetrahydropteroyltri-L-glutamate + L-Methionine (R04405, EC 2.1.1.14). Catalysed by 5-methyltetrahydropteroyltriglutamate--homocysteine methyltransferase: metE (GCD22_00376).
* 2-Phospho-D-glycerate <=> Phosphoenolpyruvate. 2-Phospho-D-glycerate <=> Phosphoenolpyruvate + H2O (R00658, EC 4.2.1.11). Catalysed by enolase 1/2/3: eno2 (GCD22_02082), eno (GCD22_02943).
* 2-Phospho-D-glycerate <=> 3-Phospho-D-glycerate (R01518, EC 5.4.2.12). Catalysed by 2,3-bisphosphoglycerate-independent phosphoglycerate mutase: gpmI (GCD22_01310), gpmI (GCD22_03224).
* Ammonia <=> L-Glutamine. L-Glutamine + H2O <=> L-Glutamate + Ammonia (R00256, EC 6.3.5.5). Catalysed by carbamoyl-phosphate synthase large subunit: carB; carbamoyl-phosphate synthase small subunit: carA.
* L-Proline <=> (S)-1-Pyrroline-5-carboxylate. L-Proline + NAD+ <=> (S)-1-Pyrroline-5-carboxylate + NADH + H+ (R01248, EC 1.5.1.2). Catalysed by pyrroline-5-carboxylate reductase: proC (GCD22_00351).
* L-Proline <=> (S)-1-Pyrroline-5-carboxylate. L-Proline + NADP+ <=> (S)-1-Pyrroline-5-carboxylate + NADPH + H+ (R01251, EC 1.5.1.2). Catalysed by pyrroline-5-carboxylate reductase: proC.
* L-Proline <=> (S)-1-Pyrroline-5-carboxylate. L-Proline + Quinone <=> (S)-1-Pyrroline-5-carboxylate + Hydroquinone (R01253, EC 1.5.5.2). Catalysed by RHH-type transcriptional regulator, proline utilization regulon repressor / proline dehydrogenase / delta 1-pyrroline-5-carboxylate dehydrogenase: putA (GCD22_00374).
* ATP + Glycerol <=> ADP + sn-Glycerol 3-phosphate (R00847, EC 2.7.1.30). Catalysed by glycerol kinase: glpK (GCD22_03775).
* CDP-diacylglycerol <=> Phosphatidylserine. CDP-diacylglycerol + L-Serine <=> CMP + Phosphatidylserine (R01800, EC 2.7.8.8). Catalysed by CDP-diacylglycerol---serine O-phosphatidyltransferase: pssA (GCD22_02955).
* Phosphatidylserine <=> Phosphatidylethanolamine. Phosphatidylserine <=> Phosphatidylethanolamine + CO2 (R02055, EC 4.1.1.65). Catalysed by phosphatidylserine decarboxylase: psd (GCD22_02956).
* Phosphatidate <=> CDP-diacylglycerol. CTP + Phosphatidate <=> Diphosphate + CDP-diacylglycerol (R01799, EC 2.7.7.41). Catalysed by phosphatidate cytidylyltransferase: cdsA (GCD22_02131).
* Phosphatidate <=> 1-Acyl-sn-glycerol 3-phosphate. Phosphatidate + CoA <=> 1-Acyl-sn-glycerol 3-phosphate + Acyl-CoA (R02241, EC 2.3.1.51). Catalysed by 1-acyl-sn-glycerol-3-phosphate acyltransferase: lpat1 (GCD22_03188), GCD22_03748.
* Phosphatidylcholine <=> 1,2-Diacyl-sn-glycerol. Phosphatidylcholine + H2O <=> 1,2-Diacyl-sn-glycerol + Choline phosphate (R01312, EC 3.1.4.3). Catalysed by phospholipase C: plcN (GCD22_01333), plcN (GCD22_03008).
* 1,2-Diacyl-sn-glycerol <=> Phosphatidate. ATP + 1,2-Diacyl-sn-glycerol <=> ADP + Phosphatidate (R02240, EC 2.7.1.107). Catalysed by diacylglycerol kinase (ATP): dgkA (GCD22_00442).
* Phosphatidylethanolamine <=> 1,2-Diacyl-sn-glycerol. Phosphatidylethanolamine + H2O <=> 1,2-Diacyl-sn-glycerol + Ethanolamine phosphate (R02052, EC 3.1.4.3). Catalysed by phospholipase C: plcN.
* Phosphatidylethanolamine <=> Phosphatidyl-N-methylethanolamine. S-Adenosyl-L-methionine + Phosphatidylethanolamine <=> S-Adenosyl-L-homocysteine + Phosphatidyl-N-methylethanolamine (R02056, EC 2.1.1.17). Catalysed by phosphatidylethanolamine/phosphatidyl-N-methylethanolamine N-methyltransferase: GCD22_00759, pmtA (GCD22_03348).
* Phosphatidyl-N-methylethanolamine <=> Phosphatidyl-N-dimethylethanolamine. S-Adenosyl-L-methionine + Phosphatidyl-N-methylethanolamine <=> S-Adenosyl-L-homocysteine + Phosphatidyl-N-dimethylethanolamine (R03424, EC 2.1.1.71). Catalysed by phosphatidylethanolamine/phosphatidyl-N-methylethanolamine N-methyltransferase: GCD22_00759, pmtA.
* Phosphatidyl-N-dimethylethanolamine <=> Phosphatidylcholine. S-Adenosyl-L-methionine + Phosphatidyl-N-dimethylethanolamine <=> S-Adenosyl-L-homocysteine + Phosphatidylcholine (R01320, EC 2.1.1.71). Catalysed by phosphatidylethanolamine/phosphatidyl-N-methylethanolamine N-methyltransferase: GCD22_00759, pmtA.
* ADP <=> ATP. ATP + NDP <=> ADP + Nucleoside triphosphate (R00331, EC 2.7.4.6). Catalysed by nucleoside-diphosphate kinase: ndk (GCD22_01126).
* L-Glutamate 5-semialdehyde <=> L-Glutamyl 5-phosphate. L-Glutamate 5-semialdehyde + Orthophosphate + NADP+ <=> L-Glutamyl 5-phosphate + NADPH + H+ (R03313, EC 1.2.1.41). Catalysed by glutamate-5-semialdehyde dehydrogenase: proA (GCD22_00547).
* N-Acetyl-L-glutamate 5-semialdehyde <=> N-Acetyl-L-glutamate 5-phosphate. N-Acetyl-L-glutamate 5-semialdehyde + Orthophosphate + NADP+ <=> N-Acetyl-L-glutamate 5-phosphate + NADPH + H+ (R03443, EC 1.2.1.38). Catalysed by N-acetyl-gamma-glutamyl-phosphate reductase: argC (GCD22_00154).
* S-Adenosylmethioninamine + Putrescine <=> Spermidine. S-Adenosylmethioninamine + Putrescine <=> 5'-Methylthioadenosine + Spermidine (R01920, EC 2.5.1.16). Catalysed by spermidine synthase: speE (GCD22_00228), speE (GCD22_03336).
* sn-Glycerol 3-phosphate <=> Glycerone phosphate. sn-Glycerol 3-phosphate + NAD+ <=> Glycerone phosphate + NADH + H+ (R00842, EC 1.1.1.94). Catalysed by glycerol-3-phosphate dehydrogenase (NAD(P)+): gpsA (GCD22_00862).
* sn-Glycerol 3-phosphate <=> Glycerone phosphate. sn-Glycerol 3-phosphate + NADP+ <=> Glycerone phosphate + NADPH + H+ (R00844, EC 1.1.1.94). Catalysed by glycerol-3-phosphate dehydrogenase (NAD(P)+): gpsA.
* sn-Glycerol 3-phosphate <=> Glycerone phosphate. sn-Glycerol 3-phosphate + FAD <=> Glycerone phosphate + FADH2 (R00848, EC 1.1.5.3). Catalysed by glycerol-3-phosphate dehydrogenase: glpD (GCD22_03774).
* sn-Glycerol 3-phosphate <=> 1-Acyl-sn-glycerol 3-phosphate. Acyl phosphate + sn-Glycerol 3-phosphate <=> 1-Acyl-sn-glycerol 3-phosphate + Orthophosphate (R12241, EC 2.3.1.275). Catalysed by acyl phosphate:glycerol-3-phosphate acyltransferase: plsY (GCD22_03583).
* D-Ribulose 5-phosphate <=> D-Xylulose 5-phosphate (R01529, EC 5.1.3.1). Catalysed by ribulose-phosphate 3-epimerase: rpe (GCD22_03675).
* 2-Polyprenyl-6-methoxyphenol <=> 2-Polyprenyl-6-methoxy-1,4-benzoquinone. 2-Polyprenyl-6-methoxyphenol + Oxygen <=> 2-Polyprenyl-6-methoxy-1,4-benzoquinone + H2O (R08773, EC 1.14.13.-). Catalysed by 2-octaprenyl-6-methoxyphenol hydroxylase: ubiH.
* 2-Polyprenyl-6-methoxy-1,4-benzoquinone <=> 2-Polyprenyl-3-methyl-6-methoxy-1,4-benzoquinone. 2-Polyprenyl-6-methoxy-1,4-benzoquinone + S-Adenosyl-L-methionine <=> 2-Polyprenyl-3-methyl-6-methoxy-1,4-benzoquinone + S-Adenosyl-L-homocysteine (R08774). Catalysed by demethylmenaquinone methyltransferase / 2-methoxy-6-polyprenyl-1,4-benzoquinol methylase: ubiE.
* 2-Polyprenyl-3-methyl-6-methoxy-1,4-benzoquinone <=> 2-Polyprenyl-3-methyl-5-hydroxy-6-methoxy-1,4-benzoquinone. 2-Polyprenyl-3-methyl-6-methoxy-1,4-benzoquinone + Reduced acceptor + Oxygen <=> 2-Polyprenyl-3-methyl-5-hydroxy-6-methoxy-1,4-benzoquinone + Acceptor + H2O (R08775, EC 1.14.13.-). Catalysed by 3-demethoxyubiquinol 3-hydroxylase: coq7.
* D-Fructose 6-phosphate <=> D-Fructose 1,6-bisphosphate. ATP + D-Fructose 6-phosphate <=> ADP + D-Fructose 1,6-bisphosphate (R00756, EC 2.7.1.11). Catalysed by 6-phosphofructokinase 2: fruK (GCD22_02079).
* D-Fructose 1,6-bisphosphate <=> Glycerone phosphate + D-Glyceraldehyde 3-phosphate (R01068, EC 4.1.2.13). Catalysed by fructose-bisphosphate aldolase, class II: fba (GCD22_03674).
* D-Glyceraldehyde 3-phosphate <=> Glycerone phosphate (R01015, EC 5.3.1.1). Catalysed by triosephosphate isomerase (TIM): tpiA (GCD22_00566).
* D-Glyceraldehyde 3-phosphate <=> 3-Phospho-D-glyceroyl phosphate. D-Glyceraldehyde 3-phosphate + Orthophosphate + NAD+ <=> 3-Phospho-D-glyceroyl phosphate + NADH + H+ (R01061, EC 1.2.1.12). Catalysed by glyceraldehyde 3-phosphate dehydrogenase (phosphorylating): gapA (GCD22_03671).
* D-Glyceraldehyde 3-phosphate + D-Fructose 6-phosphate <=> D-Erythrose 4-phosphate + D-Xylulose 5-phosphate. D-Fructose 6-phosphate + D-Glyceraldehyde 3-phosphate <=> D-Erythrose 4-phosphate + D-Xylulose 5-phosphate (R01067, EC 2.2.1.1). Catalysed by transketolase: tktA (GCD22_03670).
* D-Glyceraldehyde 3-phosphate + Sedoheptulose 7-phosphate <=> D-Xylulose 5-phosphate + D-Ribose 5-phosphate. Sedoheptulose 7-phosphate + D-Glyceraldehyde 3-phosphate <=> D-Ribose 5-phosphate + D-Xylulose 5-phosphate (R01641, EC 2.2.1.1). Catalysed by transketolase: tktA.
* D-Ribose 5-phosphate <=> 5-Phospho-alpha-D-ribose 1-diphosphate. ATP + D-Ribose 5-phosphate <=> AMP + 5-Phospho-alpha-D-ribose 1-diphosphate (R01049, EC 2.7.6.1). Catalysed by ribose-phosphate pyrophosphokinase: prs (GCD22_03377).
* D-Ribose 5-phosphate <=> D-Ribulose 5-phosphate (R01056, EC 5.3.1.6). Catalysed by ribose 5-phosphate isomerase A: rpiA (GCD22_00797).
* D-Glyceraldehyde 3-phosphate + Sedoheptulose 7-phosphate <=> D-Erythrose 4-phosphate + D-Fructose 6-phosphate. Sedoheptulose 7-phosphate + D-Glyceraldehyde 3-phosphate <=> D-Erythrose 4-phosphate + D-Fructose 6-phosphate (R08575, EC 2.2.1.2). Catalysed by transaldolase: tal (GCD22_00494).
* D-Fructose 6-phosphate <=> D-Fructose 1,6-bisphosphate. D-Fructose 1,6-bisphosphate + H2O <=> D-Fructose 6-phosphate + Orthophosphate (R00762, EC 3.1.3.11). Catalysed by fructose-1,6-bisphosphatase II: glpX (GCD22_03669); fructose-1,6-bisphosphatase I: fbp (GCD22_00261).
* 2-Oxoadipate <=> Glutaryl-CoA. 2-Oxoadipate + CoA + NAD+ <=> Glutaryl-CoA + CO2 + NADH + H+ (R01933, EC 1.2.1.-). Catalysed by dihydrolipoyl dehydrogenase: pdhD, gor, acoL.
* Indole <=> L-Tryptophan. L-Serine + Indole <=> L-Tryptophan + H2O (R00674, EC 4.2.1.20). Catalysed by tryptophan synthase alpha chain: trpA; tryptophan synthase beta chain: trpB.
* S-Adenosyl-L-methionine <=> S-Adenosylmethioninamine. S-Adenosyl-L-methionine + H+ <=> S-Adenosylmethioninamine + CO2 (R00178, EC 4.1.1.50). Catalysed by S-adenosylmethionine decarboxylase: speH (GCD22_00229).
* L-Arginine <=> Agmatine. L-Arginine <=> Agmatine + CO2 (R00566, EC 4.1.1.19). Catalysed by arginine decarboxylase: speA (GCD22_01365).
* Prephenate <=> 3-(4-Hydroxyphenyl)pyruvate. Prephenate + NAD+ <=> 3-(4-Hydroxyphenyl)pyruvate + CO2 + NADH + H+ (R01728, EC 1.3.1.12). Catalysed by prephenate dehydrogenase: tyrA (GCD22_02431).
* Isocitrate <=> Oxalosuccinate. Isocitrate + NADP+ <=> Oxalosuccinate + NADPH + H+ (R01899, EC 1.1.1.42). Catalysed by isocitrate dehydrogenase: icd (GCD22_00516).
* Oxalosuccinate <=> 2-Oxoglutarate. Oxalosuccinate <=> 2-Oxoglutarate + CO2 (R00268, EC 1.1.1.42). Catalysed by isocitrate dehydrogenase: icd.
* (S)-Malate <=> Fumarate. (S)-Malate <=> Fumarate + H2O (R01082, EC 4.2.1.2). Catalysed by fumarate hydratase, class II: fumC (GCD22_03309).
* D-Glucose 1-phosphate <=> alpha-D-Glucose 6-phosphate (R00959, EC 5.4.2.2). Catalysed by phosphoglucomutase: pgm (GCD22_03039).
* alpha-D-Glucose 6-phosphate <=> beta-D-Glucose 6-phosphate (R02739, EC 5.1.3.15, 5.3.1.9). Catalysed by glucose-6-phosphate 1-epimerase: yeaD (GCD22_02629); glucose-6-phosphate isomerase: pgi (GCD22_01594), pgi (GCD22_03521).
* beta-D-Glucose 6-phosphate <=> D-Glucono-1,5-lactone 6-phosphate. beta-D-Glucose 6-phosphate + NADP+ <=> D-Glucono-1,5-lactone 6-phosphate + NADPH + H+ (R02736, EC 1.1.1.363, 1.1.1.49). Catalysed by glucose-6-phosphate 1-dehydrogenase: zwf (GCD22_02635).
* D-Glucono-1,5-lactone 6-phosphate <=> 6-Phospho-D-gluconate. D-Glucono-1,5-lactone 6-phosphate + H2O <=> 6-Phospho-D-gluconate (R02035, EC 3.1.1.31). Catalysed by 6-phosphogluconolactonase: pgl (GCD22_03414).
* beta-D-Glucose 6-phosphate <=> D-Glucono-1,5-lactone 6-phosphate. beta-D-Glucose 6-phosphate + NAD+ <=> D-Glucono-1,5-lactone 6-phosphate + NADH + H+ (R10907, EC 1.1.1.363). Catalysed by glucose-6-phosphate 1-dehydrogenase: zwf.
* alpha-D-Glucose 6-phosphate <=> beta-D-Fructose 6-phosphate (R02740, EC 5.3.1.9). Catalysed by glucose-6-phosphate isomerase: pgi.
* alpha-D-Glucose 6-phosphate <=> D-Fructose 6-phosphate (R13199, EC 5.3.1.9). Catalysed by glucose-6-phosphate isomerase: pgi.
* D-Glucose 1-phosphate <=> D-Glucose 6-phosphate (R08639, EC 5.4.2.2). Catalysed by phosphoglucomutase: pgm.
* D-Glucose 6-phosphate <=> D-Glucose. ATP + D-Glucose <=> ADP + D-Glucose 6-phosphate (R00299, EC 2.7.1.2). Catalysed by glucokinase: glcK (GCD22_03421).
* D-Glucose 6-phosphate <=> D-Fructose 6-phosphate (R00771, EC 5.3.1.9). Catalysed by glucose-6-phosphate isomerase: pgi.
* 1D-myo-Inositol 3-phosphate <=> myo-Inositol. 1D-myo-Inositol 3-phosphate + H2O <=> myo-Inositol + Orthophosphate (R01187, EC 3.1.3.25). Catalysed by myo-inositol-1(or 4)-monophosphatase: suhB (GCD22_02156), suhB (GCD22_03668).
* Starch <=> D-Glucose 1-phosphate. Starch + Orthophosphate <=> Amylose + D-Glucose 1-phosphate (R02111, EC 2.4.1.1). Catalysed by glycogen phosphorylase: malP (GCD22_02096), glgP (GCD22_03223); 4-alpha-glucanotransferase: jgt (GCD22_03420).
* L-Homoserine <=> O-Succinyl-L-homoserine. Succinyl-CoA + L-Homoserine <=> CoA + O-Succinyl-L-homoserine (R01777, EC 2.3.1.46). Catalysed by homoserine O-acetyltransferase/O-succinyltransferase: metXS (GCD22_00380).
* Succinate <=> Succinyl-CoA. ATP + Succinate + CoA <=> ADP + Orthophosphate + Succinyl-CoA (R00405, EC 6.2.1.5). Catalysed by succinyl-CoA synthetase alpha subunit: sucD (GCD22_00519); succinyl-CoA synthetase beta subunit: sucC (GCD22_00517).
* L-Threonine <=> 2-Oxobutanoate. L-Threonine <=> 2-Oxobutanoate + Ammonia (R00996, EC 4.3.1.19). Catalysed by threonine dehydratase: ilvA.
* Fe-coproporphyrin III <=> Coproporphyrin III. Fe-coproporphyrin III + 2 H+ <=> Coproporphyrin III + Fe2+ (R11329, EC 4.99.1.9). Catalysed by protoporphyrin/coproporphyrin ferrochelatase: hemH.
* Aminofructose 6-phosphate <=> Iminoerythrose 4-phosphate. Aminofructose 6-phosphate + D-Ribose 5-phosphate <=> Iminoerythrose 4-phosphate + Sedoheptulose 7-phosphate (R06590, EC 2.2.1.1). Catalysed by transketolase: tktA.
* AMP <=> ADP. ATP + AMP <=> 2 ADP (R00127, EC 2.7.4.3). Catalysed by adenylate kinase: adk (GCD22_00431).
* IMP <=> 1-(5'-Phosphoribosyl)-5-formamido-4-imidazolecarboxamide. IMP + H2O <=> 1-(5'-Phosphoribosyl)-5-formamido-4-imidazolecarboxamide (R01127, EC 3.5.4.10). Catalysed by phosphoribosylaminoimidazolecarboxamide formyltransferase / IMP cyclohydrolase: purH (GCD22_03000).
* IMP <=> Xanthosine 5'-phosphate. IMP + NAD+ + H2O <=> Xanthosine 5'-phosphate + NADH + H+ (R01130, EC 1.1.1.205). Catalysed by IMP dehydrogenase: guaB (GCD22_01167).
* Xanthosine 5'-phosphate <=> Xanthine. Xanthosine 5'-phosphate + Diphosphate <=> Xanthine + 5-Phospho-alpha-D-ribose 1-diphosphate (R02142, EC 2.4.2.8). Catalysed by hypoxanthine phosphoribosyltransferase: hpt (GCD22_00447).
* Xanthosine 5'-phosphate <=> Xanthosine. Xanthosine 5'-phosphate + H2O <=> Xanthosine + Orthophosphate (R02719, EC 3.1.3.5). Catalysed by 5'-nucleotidase: GCD22_01611; 5'/3'-nucleotidase: surE (GCD22_03272).
* Sulfate <=> Adenylyl sulfate. ATP + Sulfate <=> Diphosphate + Adenylyl sulfate (R00529, EC 2.7.7.4). Catalysed by sulfate adenylyltransferase: sat_cysC (GCD22_00907).
* Ethanol <=> Acetaldehyde. Ethanol + NADP+ <=> Acetaldehyde + NADPH + H+ (R00746, EC 1.1.1.2). Catalysed by alcohol dehydrogenase (NADP+): yahK (GCD22_02946).
* Ethanol <=> Acetaldehyde. Ethanol + NAD+ <=> Acetaldehyde + NADH + H+ (R00754, EC 1.1.1.1). Catalysed by S-(hydroxymethyl)glutathione dehydrogenase / alcohol dehydrogenase: adhI (GCD22_03728).
* 5-Phosphoribosylamine <=> 5-Phospho-alpha-D-ribose 1-diphosphate. 5-Phosphoribosylamine + Diphosphate + L-Glutamate <=> L-Glutamine + 5-Phospho-alpha-D-ribose 1-diphosphate + H2O (R01072, EC 2.4.2.14). Catalysed by amidophosphoribosyltransferase: ase1 (GCD22_02872).
* L-Leucine <=> 4-Methyl-2-oxopentanoate. L-Leucine + 2-Oxoglutarate <=> 4-Methyl-2-oxopentanoate + L-Glutamate (R01090, EC 2.6.1.42). Catalysed by branched-chain amino acid aminotransferase: ilvE.
* beta-D-Glucose <=> beta-D-Glucose 6-phosphate. ATP + beta-D-Glucose <=> ADP + beta-D-Glucose 6-phosphate (R01600, EC 2.7.1.2). Catalysed by glucokinase: glcK.
* Apo-[acyl-carrier protein] <=> Acyl-carrier protein. CoA + Apo-[acyl-carrier protein] <=> Adenosine 3',5'-bisphosphate + Acyl-carrier protein (R01625, EC 2.7.8.7). Catalysed by holo-[acyl-carrier protein] synthase: acpS (GCD22_01047).
* alpha-D-Glucose <=> alpha-D-Glucose 6-phosphate. ATP + alpha-D-Glucose <=> ADP + alpha-D-Glucose 6-phosphate (R01786, EC 2.7.1.2). Catalysed by glucokinase: glcK.
* N-Acetylornithine <=> N-Acetyl-L-glutamate 5-semialdehyde. N-Acetylornithine + 2-Oxoglutarate <=> N-Acetyl-L-glutamate 5-semialdehyde + L-Glutamate (R02283, EC 2.6.1.11). Catalysed by acetylornithine/N-succinyldiaminopimelate aminotransferase: argD (GCD22_00491).
* 5-Phosphoribosylamine <=> 5'-Phosphoribosylglycinamide. ATP + 5-Phosphoribosylamine + Glycine <=> ADP + Orthophosphate + 5'-Phosphoribosylglycinamide (R04144, EC 6.3.4.13). Catalysed by phosphoribosylamine---glycine ligase: purD (GCD22_03001).
* 5'-Phosphoribosylglycinamide <=> 5'-Phosphoribosyl-N-formylglycinamide. 10-Formyltetrahydrofolate + 5'-Phosphoribosylglycinamide <=> Tetrahydrofolate + 5'-Phosphoribosyl-N-formylglycinamide (R04325, EC 2.1.2.2). Catalysed by phosphoribosylglycinamide formyltransferase 1: purN (GCD22_01314).
* 5'-Phosphoribosyl-N-formylglycinamide <=> 2-(Formamido)-N1-(5'-phosphoribosyl)acetamidine. ATP + 5'-Phosphoribosyl-N-formylglycinamide + L-Glutamine + H2O <=> ADP + Orthophosphate + 2-(Formamido)-N1-(5'-phosphoribosyl)acetamidine + L-Glutamate (R04463, EC 6.3.5.3). Catalysed by phosphoribosylformylglycinamidine synthase: purL (GCD22_03070).
* 2-(Formamido)-N1-(5'-phosphoribosyl)acetamidine <=> Aminoimidazole ribotide. ATP + 2-(Formamido)-N1-(5'-phosphoribosyl)acetamidine <=> ADP + Orthophosphate + Aminoimidazole ribotide (R04208, EC 6.3.3.1). Catalysed by phosphoribosylformylglycinamidine cyclo-ligase: purM (GCD22_01315).
* Aminoimidazole ribotide <=> 5-Carboxyamino-1-(5-phospho-D-ribosyl)imidazole. ATP + Aminoimidazole ribotide + HCO3- <=> ADP + Orthophosphate + 5-Carboxyamino-1-(5-phospho-D-ribosyl)imidazole (R07404, EC 6.3.4.18). Catalysed by 5-(carboxyamino)imidazole ribonucleotide synthase: purK (GCD22_00360).
* 5-Carboxyamino-1-(5-phospho-D-ribosyl)imidazole <=> 1-(5-Phospho-D-ribosyl)-5-amino-4-imidazolecarboxylate (R07405, EC 5.4.99.18). Catalysed by 5-(carboxyamino)imidazole ribonucleotide mutase: purE (GCD22_00359).
* 1-(5-Phospho-D-ribosyl)-5-amino-4-imidazolecarboxylate <=> 1-(5'-Phosphoribosyl)-5-amino-4-(N-succinocarboxamide)-imidazole. ATP + 1-(5-Phospho-D-ribosyl)-5-amino-4-imidazolecarboxylate + L-Aspartate <=> ADP + Orthophosphate + 1-(5'-Phosphoribosyl)-5-amino-4-(N-succinocarboxamide)-imidazole (R04591, EC 6.3.2.6). Catalysed by phosphoribosylaminoimidazole-succinocarboxamide synthase: purC (GCD22_03071).
* 1-(5'-Phosphoribosyl)-5-amino-4-(N-succinocarboxamide)-imidazole <=> 1-(5'-Phosphoribosyl)-5-amino-4-imidazolecarboxamide. 1-(5'-Phosphoribosyl)-5-amino-4-(N-succinocarboxamide)-imidazole <=> Fumarate + 1-(5'-Phosphoribosyl)-5-amino-4-imidazolecarboxamide (R04559, EC 4.3.2.2). Catalysed by adenylosuccinate lyase: purB (GCD22_03072).
* 1-(5'-Phosphoribosyl)-5-amino-4-imidazolecarboxamide <=> 1-(5'-Phosphoribosyl)-5-formamido-4-imidazolecarboxamide. 10-Formyltetrahydrofolate + 1-(5'-Phosphoribosyl)-5-amino-4-imidazolecarboxamide <=> Tetrahydrofolate + 1-(5'-Phosphoribosyl)-5-formamido-4-imidazolecarboxamide (R04560, EC 2.1.2.3). Catalysed by phosphoribosylaminoimidazolecarboxamide formyltransferase / IMP cyclohydrolase: purH.
* 5'-Phosphoribosylglycinamide <=> 5'-Phosphoribosyl-N-formylglycinamide. Formate + ATP + 5'-Phosphoribosylglycinamide <=> ADP + Orthophosphate + 5'-Phosphoribosyl-N-formylglycinamide (R06974, EC 6.3.1.21). Catalysed by phosphoribosylglycinamide formyltransferase 2: purT (GCD22_02633).
* 2-Octaprenyl-6-methoxy-1,4-benzoquinone <=> 2-Octaprenyl-3-methyl-6-methoxy-1,4-benzoquinone. 2-Octaprenyl-6-methoxy-1,4-benzoquinone + S-Adenosyl-L-methionine <=> 2-Octaprenyl-3-methyl-6-methoxy-1,4-benzoquinone + S-Adenosyl-L-homocysteine (R04990). Catalysed by demethylmenaquinone methyltransferase / 2-methoxy-6-polyprenyl-1,4-benzoquinol methylase: ubiE.
* 2-Octaprenyl-3-methyl-5-hydroxy-6-methoxy-1,4-benzoquinone <=> Ubiquinone-8. 2-Octaprenyl-3-methyl-5-hydroxy-6-methoxy-1,4-benzoquinone + S-Adenosyl-L-methionine <=> Ubiquinone-8 + S-Adenosyl-L-homocysteine (R05614, EC 2.1.1.64). Catalysed by 2-polyprenyl-6-hydroxyphenyl methylase / 3-demethylubiquinone-9 3-methyltransferase: ubiG.
* Diplopterol <=> Squalene. Squalene + H2O <=> Diplopterol (R07323, EC 4.2.1.129). Catalysed by squalene-hopene/tetraprenyl-beta-curcumene cyclase: shc (GCD22_00868).
* UDP-glucose <=> D-Glucose 1-phosphate. UTP + D-Glucose 1-phosphate <=> Diphosphate + UDP-glucose (R00289, EC 2.7.7.9). Catalysed by UTP--glucose-1-phosphate uridylyltransferase: gtaB (GCD22_00538), yngB (GCD22_02112), yngB (GCD22_02113).
* D-Fructose <=> D-Fructose 6-phosphate. ATP + D-Fructose <=> ADP + D-Fructose 6-phosphate (R00760, EC 2.7.1.4). Catalysed by fructokinase: iolC (GCD22_01373).
* UDP-glucose <=> Sucrose 6'-phosphate. UDP-glucose + D-Fructose 6-phosphate <=> UDP + Sucrose 6'-phosphate (R00766, EC 2.4.1.14). Catalysed by sucrose-phosphate synthase: sps1 (GCD22_01375).
* Sucrose <=> D-Fructose. Sucrose + H2O <=> D-Fructose + D-Glucose (R00801, EC 3.2.1.26). Catalysed by beta-fructofuranosidase: invb (GCD22_01374).
* Enzyme N6-(dihydrolipoyl)lysine + NAD+ <=> Enzyme N6-(lipoyl)lysine + NADH + H+ (R07618, EC 1.8.1.4). Catalysed by dihydrolipoyl dehydrogenase: pdhD, gor, acoL.

Other genes on the map:
* plsX (GCD22_01059): phosphate acyltransferase [K03621; EC 2.3.1.274]
* cPA (GCD22_03115): N-carbamoylputrescine amidase [K12251; EC 3.5.1.53]

The pathway described above: Biosynthesis of secondary metabolites - Acidithiobacillus thiooxidans
KEGG pathway atx01110

Modules complete in this genome:
* Valine/isoleucine biosynthesis, pyruvate => valine / 2-oxobutanoate => isoleucine (M00019)
* Shikimate pathway, phosphoenolpyruvate + erythrose-4P => chorismate (M00022)
* Tryptophan biosynthesis, chorismate => tryptophan (M00023)
* Histidine biosynthesis, PRPP => histidine (M00026)
* Threonine biosynthesis, aspartate => homoserine => threonine (M00018)
* Leucine biosynthesis, 2-oxoisovalerate => 2-oxoisocaproate (M00432)
* dTDP-L-Rha biosynthesis, Glc-1P => dTDP-L-Rha (M00793)

Related pathways:
* Glycolysis / Gluconeogenesis; Citrate cycle (TCA cycle); Pentose phosphate pathway; Ascorbate and aldarate metabolism; Ubiquinone and other terpenoid-quinone biosynthesis; Arginine biosynthesis; Purine metabolism; Alanine, aspartate and glutamate metabolism; Glycine, serine and threonine metabolism; Monobactam biosynthesis; Cysteine and methionine metabolism; Valine, leucine and isoleucine degradation; Valine, leucine and isoleucine biosynthesis; Lysine biosynthesis; Carbapenem biosynthesis; Histidine metabolism; Phenylalanine, tyrosine and tryptophan biosynthesis; Novobiocin biosynthesis; Phosphonate and phosphinate metabolism; Starch and sucrose metabolism; Streptomycin biosynthesis; Polyketide sugar unit biosynthesis; Acarbose and validamycin biosynthesis; Glycerophospholipid metabolism; Glyoxylate and dicarboxylate metabolism; Butanoate metabolism; Riboflavin metabolism; Pantothenate and CoA biosynthesis; Porphyrin metabolism; Terpenoid backbone biosynthesis; Carotenoid biosynthesis; Sesquiterpenoid and triterpenoid biosynthesis; Biosynthesis of various plant secondary metabolites
